AGORA2 Escherichia coli EC4436: Pentose and glucuronate interconversions
Organism: Escherichia coli EC4436
27 reactions and 43 genes.

reaction | equation | compartment | EC | gene rule | PMID
arabinose-5-phosphate isomerase | D-ribulose 5-phosphate(2-) ⇌ D-Arabinose 5-phosphate | cytosol | 5.3.1.13 | ECEC4436_RS06640 or ECEC4436_RS08490 | -
L-Arabitol:NAD+ 1-oxidoreductase | L-arabinitol + NAD+ ⇌ L-arabinose + H+ + NADH | cytosol | - | WP_001186359.1 | -
L-arabinitol:NADP oxidoreductase | L-arabinitol + NADP+ ⇌ L-arabinose + H+ + NADPH | cytosol | 1.1.1.21 | WP_001186359.1 | -
L-arabinose isomerase | L-arabinose ⇌ L-Ribulose | cytosol | 5.3.1.4 | (ECEC4436_RS24940 or WP_000151715.1) or (WP_001170657.1 or ECEC4436_RS15300 or ECEC4436_RS13030 or ECEC4436_RS12955) | -
altronate hydrolase | D-Altronate → 2-Dehydro-3-deoxy-D-gluconate + H2O | cytosol | 4.2.1.7 | ECEC4436_RS07160 or WP_001199352.1 | -
2-dehydro-3-deoxygluconokinase | 2-Dehydro-3-deoxy-D-gluconate + ATP → 2-Dehydro-3-deoxy-D-gluconate 6-phosphate + ADP + H+ | cytosol | 2.7.1.178, 2.7.1.45 | ECEC4436_RS05025 | -
2-deoxy-D-gluconate 3-dehydrogenase | 2-Dehydro-3-deoxy-D-gluconate + NAD+ ⇌ 2,5-Diketo-3-deoxy-D-gluconate + H+ + NADH | cytosol | - | WP_000603526.1 or ECEC4436_RS08495 | -
2-deoxy-D-gluconate 3-dehydrogenase | 2-Deoxy-D-gluconate + NAD+ ⇌ 3-Dehydro-2-deoxy-D-gluconate + H+ + NADH | cytosol | - | WP_000603526.1 or ECEC4436_RS08495 | -
D ribose aldose ketose isomerase | D-ribose ⇌ D-ribulose | cytosol | - | ECEC4436_RS17065 | -
L-Galactono-1,4-lactone:oxygen 3-oxidoreductase | L-Galactono-1,4-lactone + O2 ⇌ L-ascorbate + Hydrogen peroxide + H+ | cytosol | - | WP_000853959.1 | -
D-Galactono-1,4-lactone hydroxyacylhydrolase | gamma-D-Galactonolactone + H2O ⇌ D-Galactonate + H+ | cytosol | - | WP_000635546.1 | -
ATP:D-galacturonate 1-phosphotransferase | ATP + D-Galacturonate ⇌ ADP + D-Galacturonate 1-phosphate | cytosol | - | WP_001295424.1 | -
glucuronate isomerase (D-glucuronate) | D-glucuronate ⇌ D-Fructuronate | cytosol | 5.3.1.12 | WP_000187445.1 or ECEC4436_RS07155 | -
Mannonate oxidoreductase | D-Mannonate + NAD+ ⇌ D-Fructuronate + H+ + NADH | cytosol | 1.1.1.57 | (ECEC4436_RS00915 or ECEC4436_RS15855) or WP_000208194.1 | -
glucuronate isomerase (D-galacturonate) | D-Galacturonate ⇌ D-Tagaturonate | cytosol | 5.3.1.12 | ECEC4436_RS07155 or WP_000187445.1 | -
tagaturonate reductase | D-Altronate + NAD+ ⇌ H+ + NADH + D-Tagaturonate | cytosol | 1.1.1.58 | ECEC4436_RS15970 or WP_000854633.1 | -
3-keto-L-gulonate 6-phosphate decarboxylase | 3-keto-L-gulonate-6-phosphate + H+ → CO2 + L-Xylulose 5-phosphate | cytosol | 4.1.1.85 | ECEC4436_RS01405 | -
L-ribulose-5-phosphate 3-epimerase | L-Ribulose 5-phosphate ⇌ L-Xylulose 5-phosphate | cytosol | 5.1.3.22, 5.-.-.- | 1005532.3.4083_38.peg | -
lacaldehyde reductase (R-propane-1,2-diol forming) | H+ + (R)-lactaldehyde + NADH ⇌ (R)-propane-1,2-diol + NAD+ | cytosol | 1.1.1.77 | ECEC4436_RS08705 or WP_000013588.1 | -
Lacaldehyde reductase (R-propane-1,2-diol forming), NADPH | H+ + (R)-lactaldehyde + NADPH ⇌ (R)-propane-1,2-diol + NADP+ | cytosol | 1.1.1.21 | WP_001186359.1 | -
D-mannonate hydrolyase | D-Mannonate → 2-Dehydro-3-deoxy-D-gluconate + H2O | cytosol | 4.2.1.8 | ECEC4436_RS00920 or WP_000438581.1 | -
ATP:D-ribulose-5-phosphate 1-phosphotransferase | ATP + D-ribulose 5-phosphate(2-) ⇌ ADP + H+ + D-Ribulose 1,5-bisphosphate | cytosol | 2.7.1.19 | WP_001274677.1 or ECEC4436_RS00565 | -
L-ribulose-phosphate 4-epimerase | L-Ribulose 5-phosphate ⇌ D-xylulose 5-phosphate(2-) | cytosol | 5.1.3.4 | ECEC4436_RS24945 or WP_000888654.1 | -
Rhamnulokinase | ATP + L-xylulose ⇌ ADP + H+ + L-Xylulose 1-phosphate | cytosol | 2.7.1.5 | ECEC4436_RS02940 or WP_000144081.1 | -
UDP-glucose 4,6-hydro-lyase (UDP-4-dehydro-6-deoxy-D-glucose-forming) | UDPglucose ⇌ H2O + UDP-4-dehydro-6-deoxy-D-glucose | cytosol | - | ECEC4436_RS00920 or WP_000438581.1 | -
UDPglucoseNAD+ oxidoreductase | H2O + 2 NAD+ + UDPglucose ⇌ 3 H+ + 2 NADH + UDP-D-glucuronate | cytosol | 1.1.1.22 | WP_000704871.1 or ECEC4436_RS13045 | -
xylose isomerase | aldehydo-D-xylose ⇌ D-xylulose | cytosol | 5.3.1.5 | (WP_001149589.1 or ECEC4436_RS04800) or (ECEC4436_RS02325 or WP_000789986.1) | -

Genes: ECEC4436_RS06640, ECEC4436_RS08490, WP_001186359.1, ECEC4436_RS07160, WP_001199352.1, ECEC4436_RS24940, WP_000151715.1, WP_001170657.1, ECEC4436_RS15300, ECEC4436_RS13030, ECEC4436_RS12955, ECEC4436_RS05025, WP_000603526.1, ECEC4436_RS08495, ECEC4436_RS17065, WP_000853959.1, WP_000635546.1, WP_001295424.1, WP_000187445.1, ECEC4436_RS07155, ECEC4436_RS01405, ECEC4436_RS08705, WP_000013588.1, ECEC4436_RS00915, ECEC4436_RS15855, WP_000208194.1, ECEC4436_RS00920, WP_000438581.1, WP_001274677.1, ECEC4436_RS00565, 1005532.3.4083_38.peg, ECEC4436_RS24945, WP_000888654.1, ECEC4436_RS02940, WP_000144081.1, ECEC4436_RS15970, WP_000854633.1, WP_000704871.1, ECEC4436_RS13045, WP_001149589.1, ECEC4436_RS04800, ECEC4436_RS02325, WP_000789986.1